Path2Models BMID000000141367: Terpenoid backbone biosynthesis
Organism: Methanobrevibacter ruminantium (strain ATCC 35063 / DSM 1093 / JCM 13430 / M1)
14 reactions and 18 genes.
The model assigns no subsystems; reactions are grouped by the KEGG pathway of their KEGG reaction, so a group may be only a fragment of its pathway. Arrows are two-way because the pipeline did not curate directions.

1. acetyl-CoA:acetoacetyl-CoA C-acetyltransferase (thioester-hydrolysing, carboxymethyl-forming) (MNXR2982_i), EC 2.3.3.10, 4.1.3.5
   H(+) + CoA + (3S)-3-hydroxy-3-methylglutaryl-CoA(5-) <-> acetoacetyl-CoA(4-) + H2O + acetyl-CoA(4-)  (intracellular)
   Genes: MRU_RS08200 [mru_1640]

2. Acetyl-CoA:acetyl-CoA C-acetyltransferase (MNXR341_i), EC 2.3.1.16, 2.3.1.9
   CoA + acetoacetyl-CoA(4-) <-> 2 acetyl-CoA(4-)  (intracellular)
   Genes: MRU_RS08195 [mru_1639]

3. ATP:(R)-mevalonate 5-phosphotransferase (MNXR3507_i), EC 2.7.1.36
   H(+) + (R)-5-phosphonatomevalonate(3-) + ADP <-> ATP + (R)-mevalonate  (intracellular)
   Genes: mvk [mru_0920] or MetaCyc_GHDG_955_MONOMER

4. (R)-Mevalonate:NADP+ oxidoreductase (CoA acylating) (MNXR2981_i), EC 1.1.1.34
   2 H(+) + (3S)-3-hydroxy-3-methylglutaryl-CoA(5-) + 2 NADPH <-> CoA + (R)-mevalonate + 2 NADP(+)  (intracellular)
   Genes: hmgA [mru_1092] or MetaCyc_GHDG_1127_MONOMER

5. (R)-Mevalonate:NAD+ oxidoreductase (CoA-acetylating) (MNXR14942_i), EC 1.1.1.88
   2 H(+) + 2 NADH(2-) + (3S)-3-hydroxy-3-methylglutaryl-CoA(5-) <-> CoA + (R)-mevalonate + 2 NAD(+)  (intracellular)
   Genes: hmgA [mru_1092]

6. geranylgeranyl reductase (MNXR56321_i), EC 1.3.1.83
   H(+) + Geranylgeranyl diphosphate + 3 NADPH <-> 3 NADP(+) + Phytyl diphosphate  (intracellular)
   Genes: MetaCyc_GHDG_1375_MONOMER or MetaCyc_GHDG_1476_MONOMER or MetaCyc_GHDG_1507_MONOMER

7. Isopentenyl-diphosphate delta3-delta2-isomerase (MNXR55657_i), EC 5.3.3.2
   Dimethylallyl diphosphate <-> Isopentenyl diphosphate  (intracellular)
   Genes: fni [mru_0922] or MetaCyc_GHDG_957_MONOMER

8. GPPSYN-RXN (MNXR55238_i), EC 2.5.1.1, 2.5.1.10, 2.5.1.29
   Dimethylallyl diphosphate + Isopentenyl diphosphate <-> Geranyl diphosphate + diphosphate(3-)  (intracellular)
   Genes: idsA [mru_0924] or MetaCyc_GHDG_959_MONOMER

9. Geranyl-diphosphate:isopentenyl-diphosphate geranyltrans-transferase (MNXR55607_i), EC 2.5.1.1, 2.5.1.10, 2.5.1.29
   Geranyl diphosphate + Isopentenyl diphosphate <-> diphosphate(3-) + Farnesyl diphosphate  (intracellular)
   Genes: idsA [mru_0924]

10. trans,trans-Farnesyl-diphosphate:isopentenyl-diphosphate farnesyltranstransferase (MNXR55435_i), EC 2.5.1.29
   Farnesyl diphosphate + Isopentenyl diphosphate <-> diphosphate(3-) + Geranylgeranyl diphosphate  (intracellular)
   Genes: idsA [mru_0924]

11. geranylgeranyl-diphosphate:isopentenyl-diphosphate cistransferase (adding 7 isopentenyl units) (MNXR57412_i), EC 2.5.1.89
   H(+) + Geranylgeranyl diphosphate + 7 Isopentenyl diphosphate <-> 7 diphosphate(3-) + tritrans,heptacis-undecaprenyl diphosphate  (intracellular)
   Genes: uppS [mru_1005]

12. CTP: 2-C-Methyl-D-erythritol 4-phosphate cytidylyltransferase (MNXR3483_i), EC 2.7.7.60
   H(+) + diphosphate(3-) + 4-CDP-2-C-methyl-D-erythritol(2-) <-> H(+) + 2-C-methyl-D-erythritol 4-phosphate(2-) + CTP(3-)  (intracellular)
   Genes: MRU_RS05310 [mru_1056] or MetaCyc_GHDG_1091_MONOMER

13. (2E,6E)-farnesyl-diphosphate:isopentenyl-diphosphate cistransferase (adding 8 isopentenyl units) (MNXR55990_i), EC 2.5.1.31
   Farnesyl diphosphate + 8 Isopentenyl diphosphate <-> 8 diphosphate(3-) + Undecaprenyl diphosphate  (intracellular)
   Genes: MetaCyc_GHDG_1040_MONOMER

14. isopentenyl phosphate kinase (MNXR61346_i), EC 2.7.4.26
   ADP + Isopentenyl diphosphate <-> isopentenyl phosphate + ATP  (intracellular)
   Genes: MetaCyc_GHDG_956_MONOMER